Cardiolipin Biosynthesis CL(16:1(9Z)/16:0/22:5(4Z,7Z,10Z,13Z,16Z)/16:0) (SMP0077712, PW078728)

Organism: Bos taurus
Category: Metabolite Pathway / Metabolic
Propagated by homology from SMP0027514

Description
Cardiolipin (CL) is an important component of the inner mitochondrial membrane where it constitutes about 20% of the total lipid composition. It is essential for the optimal function of numerous enzymes that are involved in mitochondrial energy metabolism. (Wikipedia) Cardiolipin biosynthesis occurs mainly in the mitochondria, but there also exists an alternative synthesis route for CDP-diacylglycerol that takes place in the endoplasmic reticulum. This second route may supplement this pathway. All membrane-localized enzymes are coloured dark green in the image. First, dihydroxyacetone phosphate (or glycerone phosphate) from glycolysis is used by the cytosolic enzyme glycerol-3-phosphate dehydrogenase [NAD(+)] to synthesize sn-glycerol 3-phosphate. Second, the mitochondrial outer membrane enzyme glycerol-3-phosphate acyltransferase esterifies an acyl-group to the sn-1 position of sn-glycerol 3-phosphate to form 1-acyl-sn-glycerol 3-phosphate (lysophosphatidic acid or LPA). Third, the enzyme 1-acyl-sn-glycerol-3-phosphate acyltransferase converts LPA into phosphatidic acid (PA or 1,2-diacyl-sn-glycerol 3-phosphate) by esterifying an acyl-group to the sn-2 position of the glycerol backbone. PA is then transferred to the inner mitochondrial membrane to continue cardiolipin synthesis. Fourth, magnesium-dependent phosphatidate cytidylyltransferase catalyzes the conversion of PA into CDP-diacylglycerol. Fifth, CDP-diacylglycerol--glycerol-3-phosphate 3-phosphatidyltransferase synthesizes phosphatidylglycerophosphate (PGP). Sixth, phosphatidylglycerophosphatase and protein-tyrosine phosphatase dephosphorylates PGP to form phosphatidylglycerol (PG). Last, cardiolipin synthase catalyzes the synthesis of cardiolipin by transferring a phosphatidyl group from a second CDP-diacylglycerol to PG. It requires a divalent metal cation cofactor.

Reactions and transport
1. NADH + Dihydroxyacetone phosphate + Hydrogen Ion => NAD + Glycerol 3-phosphate; catalysed by Glycerol-3-phosphate dehydrogenase [NAD(+)], cytoplasmic (GPD1)
2. Palmitoleyl-CoA + Glycerol 3-phosphate => Coenzyme A + LPA(16:1(9Z)/0:0); catalysed by Dihydroxyacetone phosphate acyltransferase (GNPAT)
3. LPA(16:1(9Z)/0:0) + Palmityl-CoA => Coenzyme A + PA(16:1(9Z)/16:0); catalysed by 1-acyl-sn-glycerol-3-phosphate acyltransferase delta (AGPAT4)
4. Transport: PA(16:1(9Z)/16:0) [Mitochondrial Outer Membrane] => PA(16:1(9Z)/16:0) [Mitochondrial Inner Membrane]
5. Cytidine triphosphate + PA(16:1(9Z)/16:0) => CDP-DG(16:1(9Z)/16:0) + Pyrophosphate; catalysed by Phosphatidate cytidylyltransferase 2 (CDS2); EC 2.7.7.41
6. CDP-DG(16:1(9Z)/16:0) + Glycerol 3-phosphate => Cytidine monophosphate + PGP(16:1(9Z)/16:0); catalysed by CDP-diacylglycerol--glycerol-3-phosphate 3-phosphatidyltransferase, mitochondrial (PGS1); EC 2.7.8.5
7. PGP(16:1(9Z)/16:0) + Water => PG(16:1(9Z)/16:0) + Phosphate; catalysed by Protein tyrosine phosphatase, mitochondrial 1 (PTPMT1)
8. PG(16:1(9Z)/16:0) + CDP-DG(22:5(4Z,7Z,10Z,13Z,16Z)/16:0) => Cytidine monophosphate + CL(16:1(9Z)/16:0/22:5(4Z,7Z,10Z,13Z,16Z)/16:0); catalysed by CRLS1 protein (CRLS1)

Linked pathways
Glycolysis via Dihydroxyacetone phosphate

Proteins
Glycerol-3-phosphate dehydrogenase [NAD(+)], cytoplasmic (GPD1, Q5EA88); Phosphatidate cytidylyltransferase 2 (CDS2, A0JNC1); Dihydroxyacetone phosphate acyltransferase (GNPAT, A4IF87); CDP-diacylglycerol--glycerol-3-phosphate 3-phosphatidyltransferase, mitochondrial (PGS1, Q2KJ28); CRLS1 protein (CRLS1, A5PJS7); Protein tyrosine phosphatase, mitochondrial 1 (PTPMT1, Q2NKZ7); 1-acyl-sn-glycerol-3-phosphate acyltransferase delta (AGPAT4, Q5E9R2)

Metabolites
CDP-DG(16:1(9Z)/16:0); CDP-DG(22:5(4Z,7Z,10Z,13Z,16Z)/16:0); CL(16:1(9Z)/16:0/22:5(4Z,7Z,10Z,13Z,16Z)/16:0); Coenzyme A; Cytidine monophosphate; Cytidine triphosphate; Dihydroxyacetone phosphate; Glycerol 3-phosphate; Hydrogen Ion; LPA(16:1(9Z)/0:0); NAD; NADH; PA(16:1(9Z)/16:0); PG(16:1(9Z)/16:0); PGP(16:1(9Z)/16:0); Palmitoleyl-CoA; Palmityl-CoA; Phosphate; Pyrophosphate; Water

References
PMID 22409430, PMID 16305752, PMID 19393038